Fatty Acid Metabolism in an organism or community that the file does not name
Subsystem of GintestinalisAssemblageBGS_B (maureencarey/paradigm), a genome-scale metabolic model of an organism or community that the file does not name. It holds 7 reactions and 3 genes.
The model file names no subsystems; reactions are grouped by the subsystem or pathway that their identifiers have in BiGG, VMH, KEGG or MetaCyc, so a group may be only a fragment of its pathway.

1. Coniferonic acid:CoA ligase (AMP-forming) (CACOAL)
   ATP + Coniferonic acid (18:4(5Z,9Z,12Z,15Z)) + Coenzyme A → AMP + Coniferonyl-coa + H+ + Diphosphate  (cytosol)
   Genes: GSB_9062-t26_1-p1

2. Fatty acid  CoA ligase  tetradecenoate (FACOAL141), EC 6.2.1.3
   ATP + Coenzyme A + Tetradecenoate (n-C14:1) → AMP + Diphosphate + Tetradecenoyl-CoA (n-C14:1CoA)  (cytosol)
   Genes: GSB_113892-t26_1-p1 or GSB_9062-t26_1-p1

3. Pinolenic acid:CoA ligase (AMP-forming) (PACOAL)
   ATP + Coenzyme A + Pinolenic acid (18:3(5Z,9Z,12Z)) → AMP + Pinolenyl-coa + Diphosphate  (cytosol)
   Genes: GSB_9062-t26_1-p1

4. Fatty acyl ACP hydrolase (FA180ACPH), EC 3.1.2.14
   H2O + Octadecanoyl-ACP (n-C18:0ACP) → Acyl carrier protein + H+ + Octadecanoate (n-C18:0)  (cytosol)

5. Fatty acid synthase  n C240   lumped reaction (FAS240_L)
   9 H+ + 3 Malonyl CoA C24H33N7O19P3S + 6 Nicotinamide adenine dinucleotide phosphate - reduced + Octadecanoate (n-C18:0) → 3 CO2 + 3 Coenzyme A + 3 H2O + 6 Nicotinamide adenine dinucleotide phosphate + Tetracosanoate n C240  (cytosol)
   Genes: GSB_88581-t26_1-p1

6. Fatty acid synthase  n C260 (FAS260)
   3 H+ + Malonyl CoA C24H33N7O19P3S + 2 Nicotinamide adenine dinucleotide phosphate - reduced + Tetracosanoate n C240 → CO2 + Coenzyme A + H2O + Hexacosanoate n C260 + 2 Nicotinamide adenine dinucleotide phosphate  (cytosol)
   Genes: GSB_88581-t26_1-p1

7. Long-Chain-Fatty-Acid Coenzyme A Ligase (HMR_0188)
   ATP + Coenzyme A + Dodecanoate (n-C12:0) → AMP + Dodecanoyl-CoA (n-C12:0CoA) + Diphosphate  (cytosol)

Genes: GSB_88581-t26_1-p1, GSB_9062-t26_1-p1, GSB_113892-t26_1-p1